Lactobacillus_rhamnosus_GG_SEED_model (chan-csu/modelEcnLggExoMetabolomes): Glycerophospholipid metabolism
Organism: Lacticaseibacillus rhamnosus GG
47 reactions and 11 genes.
The model file names no subsystems; reactions are grouped by the subsystem or pathway that their identifiers have in BiGG, VMH, KEGG or MetaCyc, so a group may be only a fragment of its pathway.

1. sn-Glycero-3-phosphocholine glycerophosphohydrolase, EC 3.1.4.2, 3.1.4.46
   H2O + Glycerophosphocholine ⇌ H+ + Glycerol-3-phosphate + Choline  (unknownCompartment1)
   Genes: COBRAProtein130 or COBRAProtein129 or COBRAProtein131

2. phosphocholine phosphatase, EC 3.1.3.75
   H2O + phosphocholine ⇌ Phosphate + Choline  (unknownCompartment1)
   Genes: COBRAProtein530

3. sn-Glycerol-3-phosphate:NAD+ 2-oxidoreductase, EC 1.1.1.8, 1.1.1.94
   NAD + Glycerol-3-phosphate ⇌ H+ + NADH + Glycerone-phosphate  (unknownCompartment1)
   Genes: COBRAProtein108

4. sn-Glycero-3-phosphoethanolamine glycerophosphohydrolase, EC 3.1.4.2, 3.1.4.46
   H2O + Glycerophosphoethanolamine ⇌ H+ + Glycerol-3-phosphate + Aminoethanol  (unknownCompartment1)
   Genes: COBRAProtein130 or COBRAProtein129 or COBRAProtein131

5. glycerol-3-phosphate acyltransferase (C12:0), EC 2.3.1.15
   Glycerol-3-phosphate + Dodecanoyl-ACP → ACP + 1-dodecanoyl-sn-glycerol 3-phosphate  (unknownCompartment1)
   Genes: unknown gene and COBRAProtein445

6. 1-tetradecanoyl-sn-glycerol 3-phosphate O-acyltransferase (n-C12:0), EC 2.3.1.51
   H+ + Dodecanoyl-ACP + 1-dodecanoyl-sn-glycerol 3-phosphate → ACP + 1,2-didodecanoyl-sn-glycerol 3-phosphate  (unknownCompartment1)
   Genes: COBRAProtein442

7. diacylglycerol kinase (n-C12:0)
   ATP + 1,2-Diacyl-sn-glycerol didodecanoyl ⇌ ADP + 1,2-didodecanoyl-sn-glycerol 3-phosphate  (unknownCompartment1)
   Genes: COBRAProtein443

8. CDP-diacylglycerol synthetase (n-C12:0), EC 2.7.7.41
   CTP + 1,2-didodecanoyl-sn-glycerol 3-phosphate ⇌ PPi + H+ + CDP-1,2-didodecanoylglycerol  (unknownCompartment1)
   Genes: COBRAProtein444

9. Phosphatidylglycerol synthase (n-C12:0), EC 2.7.8.5
   Glycerol-3-phosphate + CDP-1,2-didodecanoylglycerol ⇌ CMP + Phosphatidylglycerophosphate didodecanoyl  (unknownCompartment1)
   Genes: COBRAProtein447

10. phosphatidylglycerol phosphate phosphatase periplasm n C14 0, EC 3.1.3.27
   H2O + Phosphatidylglycerophosphate didodecanoyl → Phosphate + H+ + Phosphatidylglycerol didodecanoyl  (unknownCompartment1)
   Genes: COBRAProtein497

11. glycerol-3-phosphate acyltransferase (C14:0), EC 2.3.1.15
   Glycerol-3-phosphate + Myristoyl-ACP → ACP + 1-tetradecanoyl-sn-glycerol 3-phosphate  (unknownCompartment1)
   Genes: unknown gene and COBRAProtein445

12. 1-tetradecanoyl-sn-glycerol 3-phosphate O-acyltransferase (n-C14:0), EC 2.3.1.51
   H+ + Myristoyl-ACP + 1-tetradecanoyl-sn-glycerol 3-phosphate → ACP + 1,2-ditetradecanoyl-sn-glycerol 3-phosphate  (unknownCompartment1)
   Genes: COBRAProtein442

13. diacylglycerol kinase (n-C14:0)
   ATP + 1,2-Diacyl-sn-glycerol ditetradecanoyl ⇌ ADP + 1,2-ditetradecanoyl-sn-glycerol 3-phosphate  (unknownCompartment1)
   Genes: COBRAProtein443

14. CDP-diacylglycerol synthetase (n-C14:0), EC 2.7.7.41
   CTP + 1,2-ditetradecanoyl-sn-glycerol 3-phosphate ⇌ PPi + H+ + CDP-1,2-ditetradecanoylglycerol  (unknownCompartment1)
   Genes: COBRAProtein444

15. Phosphatidylglycerol synthase (n-C14:0)
   Glycerol-3-phosphate + CDP-1,2-ditetradecanoylglycerol ⇌ CMP + Phosphatidylglycerophosphate ditetradecanoyl  (unknownCompartment1)
   Genes: COBRAProtein447

16. phosphatidylglycerol phosphate phosphatase periplasm n C14 0
   H2O + Phosphatidylglycerophosphate ditetradecanoyl → Phosphate + H+ + Phosphatidylglycerol ditetradecanoyl  (unknownCompartment1)
   Genes: COBRAProtein497

17. glycerol-3-phosphate acyltransferase (C14:1), EC 2.3.1.15
   H+ + Glycerol-3-phosphate + Tetradecenoyl-ACP → ACP + 1-tetradec-7-enoyl-sn-glycerol 3-phosphate  (unknownCompartment1)
   Genes: unknown gene and COBRAProtein445

18. 1-tetradec-7-enoyl-sn-glycerol 3-phosphate O-acyltransferase (n-C14:1), EC 2.3.1.51
   Tetradecenoyl-ACP + 1-tetradec-7-enoyl-sn-glycerol 3-phosphate → ACP + 1,2-ditetradec-7-enoyl-sn-glycerol 3-phosphate  (unknownCompartment1)
   Genes: COBRAProtein442

19. diacylglycerol kinase (n-C14:1)
   ATP + 1,2-Diacyl-sn-glycerol ditetradec-7-enoyl ⇌ ADP + 1,2-ditetradec-7-enoyl-sn-glycerol 3-phosphate  (unknownCompartment1)
   Genes: COBRAProtein443

20. CDP-diacylglycerol synthetase (n-C14:1), EC 2.7.7.41
   CTP + 1,2-ditetradec-7-enoyl-sn-glycerol 3-phosphate ⇌ PPi + H+ + CDP-1,2-ditetradec-7-enoylglycerol  (unknownCompartment1)
   Genes: COBRAProtein444

21. Phosphatidylglycerol synthase (n-C14:1)
   Glycerol-3-phosphate + CDP-1,2-ditetradec-7-enoylglycerol ⇌ CMP + Phosphatidylglycerophosphate ditetradec-7-enoyl  (unknownCompartment1)
   Genes: COBRAProtein447

22. phosphatidylglycerol phosphate phosphatase periplasm n C14 1
   H2O + Phosphatidylglycerophosphate ditetradec-7-enoyl → Phosphate + H+ + Phosphatidylglycerol ditetradec-7-enoyl  (unknownCompartment1)
   Genes: COBRAProtein497

23. glycerol-3-phosphate acyltransferase (C16:0), EC 2.3.1.15
   H+ + Glycerol-3-phosphate + Palmitoyl-ACP → ACP + 1-hexadecanoyl-sn-glycerol 3-phosphate  (unknownCompartment1)
   Genes: unknown gene and COBRAProtein445

24. 1-hexadecanoyl-sn-glycerol 3-phosphate O-acyltransferase (n-C16:0), EC 2.3.1.51
   Palmitoyl-ACP + 1-hexadecanoyl-sn-glycerol 3-phosphate → ACP + 1,2-dihexadecanoyl-sn-glycerol 3-phosphate  (unknownCompartment1)
   Genes: COBRAProtein442

25. diacylglycerol kinase (n-C16:0), EC 2.7.1.107
   ATP + 1,2-Diacyl-sn-glycerol dihexadecanoyl ⇌ ADP + 1,2-dihexadecanoyl-sn-glycerol 3-phosphate  (unknownCompartment1)
   Genes: COBRAProtein443

26. CDP-diacylglycerol synthetase (n-C16:0), EC 2.7.7.41
   CTP + 1,2-dihexadecanoyl-sn-glycerol 3-phosphate ⇌ PPi + H+ + CDP-1,2-dihexadecanoylglycerol  (unknownCompartment1)
   Genes: COBRAProtein444

27. Phosphatidylglycerol synthase (n-C16:0), EC 2.7.8.5
   Glycerol-3-phosphate + CDP-1,2-dihexadecanoylglycerol ⇌ CMP + Phosphatidylglycerophosphate dihexadecanoyl  (unknownCompartment1)
   Genes: COBRAProtein447

28. phosphatidylglycerol phosphate phosphatase periplasm n C16 0, EC 3.1.3.27
   H2O + Phosphatidylglycerophosphate dihexadecanoyl → Phosphate + H+ + Phosphatidylglycerol dihexadecanoyl  (unknownCompartment1)
   Genes: COBRAProtein497

29. glycerol-3-phosphate acyltransferase (C16:1), EC 2.3.1.15
   H+ + Glycerol-3-phosphate + Hexadecenoyl-ACP → ACP + 1-hexadec-9-enoyl-sn-glycerol 3-phosphate  (unknownCompartment1)
   Genes: unknown gene and COBRAProtein445

30. 1-hexadec-7-enoyl-sn-glycerol 3-phosphate O-acyltransferase (n-C16:1), EC 2.3.1.51
   Hexadecenoyl-ACP + 1-hexadec-9-enoyl-sn-glycerol 3-phosphate → ACP + 1,2-dihexadec-9-enoyl-sn-glycerol 3-phosphate  (unknownCompartment1)
   Genes: COBRAProtein442

31. diacylglycerol kinase (n-C16:1)
   ATP + 1,2-Diacyl-sn-glycerol dihexadec-9-enoyl ⇌ ADP + 1,2-dihexadec-9-enoyl-sn-glycerol 3-phosphate  (unknownCompartment1)
   Genes: COBRAProtein443

32. CDP-diacylglycerol synthetase (n-C16:1), EC 2.7.7.41
   CTP + 1,2-dihexadec-9-enoyl-sn-glycerol 3-phosphate ⇌ PPi + H+ + CDP-1,2-dihexadec-9-enoylglycerol  (unknownCompartment1)
   Genes: COBRAProtein444

33. Phosphatidylglycerol synthase (n-C16:1), EC 2.7.8.5
   Glycerol-3-phosphate + CDP-1,2-dihexadec-9-enoylglycerol ⇌ CMP + Phosphatidylglycerophosphate dihexadec-9-enoyl  (unknownCompartment1)
   Genes: COBRAProtein447

34. phosphatidylglycerol phosphate phosphatase periplasm n C16 1, EC 3.1.3.27
   H2O + Phosphatidylglycerophosphate dihexadec-9-enoyl → Phosphate + H+ + Phosphatidylglycerol dihexadec-9-enoyl  (unknownCompartment1)
   Genes: COBRAProtein497

35. glycerol-3-phosphate acyltransferase (C18:0), EC 2.3.1.15
   Glycerol-3-phosphate + stearoyl-[ACP] → ACP + 1-octadecanoyl-sn-glycerol 3-phosphate  (unknownCompartment1)
   Genes: unknown gene and COBRAProtein445

36. 1-octadecanoyl-sn-glycerol 3-phosphate O-acyltransferase (n-C18:0), EC 2.3.1.51
   H+ + stearoyl-[ACP] + 1-octadecanoyl-sn-glycerol 3-phosphate → ACP + 1,2-dioctadecanoyl-sn-glycerol 3-phosphate  (unknownCompartment1)
   Genes: COBRAProtein442

37. diacylglycerol kinase (n-C18:0)
   ATP + 1,2-Diacyl-sn-glycerol dioctadecanoyl ⇌ ADP + 1,2-dioctadecanoyl-sn-glycerol 3-phosphate  (unknownCompartment1)
   Genes: COBRAProtein443

38. CDP-diacylglycerol synthetase (n-C18:0), EC 2.7.7.41
   CTP + 1,2-dioctadecanoyl-sn-glycerol 3-phosphate ⇌ PPi + H+ + CDP-1,2-dioctadecanoylglycerol  (unknownCompartment1)
   Genes: COBRAProtein444

39. Phosphatidylglycerol synthase (n-C18:0), EC 2.7.8.5
   Glycerol-3-phosphate + CDP-1,2-dioctadecanoylglycerol ⇌ CMP + Phosphatidylglycerophosphate dioctadecanoyl  (unknownCompartment1)
   Genes: COBRAProtein447

40. phosphatidylglycerol phosphate phosphatase (n-C18:0), EC 3.1.3.27
   H2O + Phosphatidylglycerophosphate dioctadecanoyl → Phosphate + H+ + Phosphatidylglycerol dioctadecanoyl  (unknownCompartment1)
   Genes: unknown gene

41. glycerol-3-phosphate acyltransferase (C18:1), EC 2.3.1.15
   H+ + Glycerol-3-phosphate + Octadecenoyl-ACP → ACP + 1-octadec-11-enoyl-sn-glycerol 3-phosphate  (unknownCompartment1)
   Genes: unknown gene and COBRAProtein445

42. 1-octadec-7-enoyl-sn-glycerol 3-phosphate O-acyltransferase (n-C18:1), EC 2.3.1.51
   Octadecenoyl-ACP + 1-octadec-11-enoyl-sn-glycerol 3-phosphate → ACP + 1,2-dioctadec-11-enoyl-sn-glycerol 3-phosphate  (unknownCompartment1)
   Genes: COBRAProtein442

43. diacylglycerol kinase (n-C18:1)
   ATP + 1,2-Diacyl-sn-glycerol dioctadec-11-enoyl ⇌ ADP + 1,2-dioctadec-11-enoyl-sn-glycerol 3-phosphate  (unknownCompartment1)
   Genes: COBRAProtein443

44. CDP-diacylglycerol synthetase (n-C18:1), EC 2.7.7.41
   CTP + 1,2-dioctadec-11-enoyl-sn-glycerol 3-phosphate ⇌ PPi + H+ + CDP-1,2-dioctadec-11-enoylglycerol  (unknownCompartment1)
   Genes: COBRAProtein444

45. Phosphatidylglycerol synthase (n-C18:1), EC 2.7.8.5
   Glycerol-3-phosphate + CDP-1,2-dioctadec-11-enoylglycerol ⇌ CMP + Phosphatidylglycerophosphate dioctadec-11-enoyl  (unknownCompartment1)
   Genes: COBRAProtein447

46. phosphatidylglycerol phosphate phosphatase periplasm n C18 1, EC 3.1.3.27
   H2O + Phosphatidylglycerophosphate dioctadec-11-enoyl → Phosphate + H+ + Phosphatidylglycerol dioctadec-11-enoyl  (unknownCompartment1)
   Genes: COBRAProtein497

47. Glycerophosphodiester phosphodiesterase (Glycerophosphoglycerol), EC 3.1.4.46
   H2O + Glycerophosphoglycerol ⇌ H+ + Glycerol-3-phosphate + Glycerol  (unknownCompartment1)
   Genes: COBRAProtein130 or COBRAProtein129 or COBRAProtein131